One subsystem of Halomonas_elongata_ModelV2 (EnuhBlaise/Halomonas-elongata-Genome-Scale-Model), a genome-scale metabolic model of Halomonas elongata: 6 reactions and 11 genes.
The model file names no subsystems; reactions are grouped by the subsystem or pathway that their identifiers have in BiGG, VMH, KEGG or MetaCyc, so a group may be only a fragment of its pathway.

1. Glutaminase, EC 6.3.5.5
   L-Glutamine + H2O -> L-Glutamate + Ammonium  (periplasm)
   Genes: fig_6666666_879901_peg_377

2. Glutamine synthetase, EC 6.3.1.2
   ATP + L-Glutamate + Ammonium -> ADP + L-Glutamine + H+ + Phosphate  (cytosol)
   Genes: fig_6666666_879901_peg_1225 or fig_6666666_879901_peg_3690 or fig_6666666_879901_peg_3702 or fig_6666666_879901_peg_818

3. Glutamate synthase  NADH2, EC 1.4.1.14
   2-Oxoglutarate + L-Glutamine + H+ + Nicotinamide adenine dinucleotide - reduced -> 2 L-Glutamate + Nicotinamide adenine dinucleotide  (cytosol)
   Genes: fig_6666666_879901_peg_2105

4. Glutamate Decarboxylase, EC 4.1.1.15
   L-Glutamate + H+ -> 4-Aminobutanoate + CO2  (cytosol)
   Genes: fig_6666666_879901_peg_3336

5. Glutamate dehydrogenase  NAD, EC 1.4.1.4
   L-Glutamate + H2O + Nicotinamide adenine dinucleotide -> 2-Oxoglutarate + H+ + Nicotinamide adenine dinucleotide - reduced + Ammonium  (cytosol)
   Genes: fig_6666666_879901_peg_2175 or fig_6666666_879901_peg_3602

6. Glutamate synthase (NADPH), EC 1.4.1.13
   2-Oxoglutarate + L-Glutamine + H+ + Nicotinamide adenine dinucleotide phosphate - reduced -> 2 L-Glutamate + Nicotinamide adenine dinucleotide phosphate  (cytosol)
   Genes: fig_6666666_879901_peg_2462 and fig_6666666_879901_peg_2463

Subsystem: Glutamate metabolism